Glyoxylate and dicarboxylate metabolism - Lactiplantibacillus plantarum subsp. plantarum P-8
KEGG pathway lpr00630
Organism: Lactiplantibacillus plantarum subsp. plantarum P-8 (Prokaryotes > Bacteria > Bacilli > Lactiplantibacillus)
Derived from the reference map by orthology, which does not show that the pathway is active here.
Class: Metabolism > Carbohydrate metabolism

Reactions
  2-Phosphoglycolate => Glycolate. 2-Phosphoglycolate + H2O <=> Glycolate + Orthophosphate (R01334, EC 3.1.3.18). Catalysed by phosphoglycolate phosphatase: LBP_cg1518.
  Glycolate + Oxygen <=> Glyoxylate + Hydrogen peroxide (R00475, EC 1.1.3.15). Catalysed by glycolate dehydrogenase FAD-linked subunit: LBP_cg0251.
  Hydrogen peroxide => Oxygen. 2 Hydrogen peroxide <=> Oxygen + 2 H2O (R00009, EC 1.11.1.6). Catalysed by catalase: LBP_cg2900.
  Glyoxylate + L-Glutamate => 2-Oxoglutarate + Glycine. Glycine + 2-Oxoglutarate <=> Glyoxylate + L-Glutamate (R00372, EC 2.6.1.-). Catalysed by 2-aminoadipate transaminase: LBP_cg2612.
  Glyoxylate => Glycine. L-Alanine + Glyoxylate <=> Pyruvate + Glycine (R00369, EC 2.6.1.-). Catalysed by 2-aminoadipate transaminase: LBP_cg2612.
  Glycine => L-Serine. 5,10-Methylenetetrahydrofolate + Glycine + H2O <=> Tetrahydrofolate + L-Serine (R00945, EC 2.1.2.1). Catalysed by glycine hydroxymethyltransferase: LBP_cg1951.
  Glycine => Ammonia. Glycine + Tetrahydrofolate + NAD+ <=> 5,10-Methylenetetrahydrofolate + Ammonia + CO2 + NADH + H+ (R01221, EC 1.4.1.27). Catalysed by dihydrolipoyl dehydrogenase: LBP_cg1755; glycine cleavage system H protein: LBP_cg0264, LBP_cg1931.
  Glycolate => Glyoxylate. Glycolate + Acceptor <=> Glyoxylate + Reduced acceptor (R00476, EC 1.1.99.14). Catalysed by glycolate dehydrogenase FAD-linked subunit: LBP_cg0251.
  L-Glutamate => L-Glutamine. ATP + L-Glutamate + Ammonia <=> ADP + Orthophosphate + L-Glutamine (R00253, EC 6.3.1.2). Catalysed by glutamine synthetase: LBP_cg1200, LBP_p1g012.
  D-Glycerate => 2-Phospho-D-glycerate. D-Glycerate + ATP <=> 2-Phospho-D-glycerate + ADP (R08572, EC 2.7.1.165). Catalysed by glycerate 2-kinase: LBP_cg2665.
  (R,R)-Tartaric acid <=> Oxaloacetate. (R,R)-Tartaric acid <=> Oxaloacetate + H2O (R00339, EC 4.2.1.32). Catalysed by L(+)-tartrate dehydratase alpha subunit: LBP_cg0863; L(+)-tartrate dehydratase beta subunit: LBP_cg0862.
